One subsystem of UTI89 (AuReMe/MeneVal), a genome-scale metabolic model of an organism or community that the file does not name: 10 reactions and 34 genes.

reaction | equation | compartment | EC | gene rule | PMID
fumarate hydratase class II | (S)-malate ⇌ H2O + fumarate | cytosol | - | (UTI89_C4715) or (UTI89_C1799) or (UTI89_C1800) | -
fumarate reductase 13 kDa hydrophobic protein | an electron-transfer quinone + succinate ⇌ an electron-transfer quinol + fumarate | cytosol | - | (UTI89_C4753) or (UTI89_C4754) or (UTI89_C0720) or (UTI89_C0719) or (UTI89_C4751) or (UTI89_C4752) or (UTI89_C0718) or (UTI89_C0120) or (UTI89_C0717) | -
malate dehydrogenase | an electron-transfer quinone + (S)-malate ⇌ an electron-transfer quinol + oxaloacetate | cytosol | - | UTI89_C2490 | -
putative citrate synthase | acetyl-CoA + H2O + oxaloacetate → citrate + coenzyme A + H+ | cytosol | - | (UTI89_C0364) or (UTI89_C0715) or (UTI89_C0716) | -
aconitate hydratase 2 | citrate ⇌ cis-aconitate + H2O | cytosol | - | (UTI89_C1547) or (UTI89_C0131) or (UTI89_C0769) | -
cis-aconitate hydratase | cis-aconitate + H2O ⇌ D-threo-isocitrate | cytosol | - | (UTI89_C0131) or (UTI89_C1547) or (UTI89_C0769) | -
NADP Isocitrate dehydrogenase | D-threo-isocitrate + NADP+ ⇌ 2-oxoglutarate + CO2 + NADPH | cytosol | - | UTI89_C1266 | -
2-oxoglutarate dehydrogenase complex | 2-oxoglutarate + coenzyme A + NAD+ → succinyl-CoA + CO2 + NADH | cytosol | - | (UTI89_C0721) or (UTI89_C0722) or (UTI89_C5027) or (UTI89_C0129) or (UTI89_C4630) or (UTI89_C4633) | -
succinyl-CoA synthetase | succinate + coenzyme A + ATP ⇌ succinyl-CoA + ADP + phosphate | cytosol | - | (UTI89_C4635 and UTI89_C0724) or (UTI89_C0723) or (UTI89_C0724) or (UTI89_C4635) or (UTI89_C4634) | -
malate dehydrogenase | (S)-malate + NAD+ ⇌ oxaloacetate + NADH + H+ | cytosol | - | (UTI89_C3667) or (UTI89_C1697) or (UTI89_C0804) or (UTI89_C4117) or (UTI89_C2490) | -

Subsystem: TCA cycle I (prokaryotic)